One subsystem of Skeletal Muscle ['T1(81398)'] (ACabbia/tissueModels-distance), a genome-scale metabolic model of an organism or community that the file does not name: 621 reactions and 147 genes (part 1 of 4).
The model file names no subsystems; reactions are grouped by the subsystem or pathway that their identifiers have in BiGG, VMH, KEGG or MetaCyc, so a group may be only a fragment of its pathway.

1. Hydrolysis of glycylsarcosine for uptake
   Glycylsarcosine + H2O ⇌ glycine + sarcosine  (cytoplasm)
   Genes: HGNC:2073

2. Y+LAT2 Utilized transport
   L-alanine [extracellular space] + glycine [cytoplasm] + sodium(1+) [extracellular space] → L-alanine [cytoplasm] + glycine [extracellular space] + sodium(1+) [cytoplasm]
   Genes: HGNC:11064

3. L-alanine/L-cysteine Na-dependent exchange (Cys-L in)
   L-alanine [cytoplasm] + L-cysteine [extracellular space] + sodium(1+) [extracellular space] → L-alanine [extracellular space] + L-cysteine [cytoplasm] + sodium(1+) [cytoplasm]
   Genes: HGNC:10942 or HGNC:10943

4. L-alanine/L-cysteine Na-dependent exchange (Ala-L in)
   L-alanine [extracellular space] + L-cysteine [cytoplasm] + sodium(1+) [extracellular space] → L-alanine [cytoplasm] + L-cysteine [extracellular space] + sodium(1+) [cytoplasm]
   Genes: HGNC:10942 or HGNC:10943

5. L-alanine/L-serine Na-dependent exchange (Ser-L in)
   L-alanine [cytoplasm] + sodium(1+) [extracellular space] + L-serine [extracellular space] → L-alanine [extracellular space] + sodium(1+) [cytoplasm] + L-serine [cytoplasm]
   Genes: HGNC:10942 or HGNC:10943

6. L-alanine/L-serine Na-dependent exchange (Ala-L in)
   L-alanine [extracellular space] + sodium(1+) [extracellular space] + L-serine [cytoplasm] → L-alanine [cytoplasm] + sodium(1+) [cytoplasm] + L-serine [extracellular space]
   Genes: HGNC:10942 or HGNC:10943

7. L-alanine/L-threonine Na-dependent exchange (Thr-L in)
   L-alanine [cytoplasm] + sodium(1+) [extracellular space] + L-threonine [extracellular space] → L-alanine [extracellular space] + sodium(1+) [cytoplasm] + L-threonine [cytoplasm]
   Genes: HGNC:10942 or HGNC:10943

8. Alanine-Sodium symporter
   L-alanine [extracellular space] + sodium(1+) [extracellular space] → L-alanine [cytoplasm] + sodium(1+) [cytoplasm]
   Genes: HGNC:11047 or HGNC:11057 or HGNC:11060 or HGNC:11061 or HGNC:13447 or HGNC:13448 or (HGNC:13557 and HGNC:27960) or HGNC:14679 or (HGNC:27960 and HGNC:29437)

9. Y+LAT2 Utilized transport
   L-alanine [cytoplasm] + glycine [extracellular space] + sodium(1+) [extracellular space] → L-alanine [extracellular space] + glycine [cytoplasm] + sodium(1+) [cytoplasm]
   Genes: HGNC:11064

10. L-alanine/L-threonine Na-dependent exchange (Ala-L in)
   L-alanine [extracellular space] + sodium(1+) [extracellular space] + L-threonine [cytoplasm] → L-alanine [cytoplasm] + sodium(1+) [cytoplasm] + L-threonine [extracellular space]
   Genes: HGNC:10942 or HGNC:10943

11. Y+LAT2 Utilized transport
   L-alanine [cytoplasm] + L-methionine [extracellular space] + sodium(1+) [extracellular space] → L-alanine [extracellular space] + L-methionine [cytoplasm] + sodium(1+) [cytoplasm]
   Genes: HGNC:11064

12. Y+LAT2 Utilized transport
   L-alanine [extracellular space] + L-methionine [cytoplasm] + sodium(1+) [extracellular space] → L-alanine [cytoplasm] + L-methionine [extracellular space] + sodium(1+) [cytoplasm]
   Genes: HGNC:11064

13. Y+LAT2 Utilized transport
   L-alanine [cytoplasm] + sodium(1+) [extracellular space] + L-tryptophan [extracellular space] → L-alanine [extracellular space] + sodium(1+) [cytoplasm] + L-tryptophan [cytoplasm]
   Genes: HGNC:11064

14. Y+LAT2 Utilized transport
   L-alanine [extracellular space] + sodium(1+) [extracellular space] + L-tryptophan [cytoplasm] → L-alanine [cytoplasm] + sodium(1+) [cytoplasm] + L-tryptophan [extracellular space]
   Genes: HGNC:11064

15. Y+LAT2 Utilized transport
   L-alanine [cytoplasm] + sodium(1+) [extracellular space] + L-phenylalanine [extracellular space] → L-alanine [extracellular space] + sodium(1+) [cytoplasm] + L-phenylalanine [cytoplasm]
   Genes: HGNC:11064

16. Y+LAT2 Utilized transport
   L-alanine [extracellular space] + sodium(1+) [extracellular space] + L-phenylalanine [cytoplasm] → L-alanine [cytoplasm] + sodium(1+) [cytoplasm] + L-phenylalanine [extracellular space]
   Genes: HGNC:11064

17. Y+LAT2 Utilized transport
   L-alanine [cytoplasm] + sodium(1+) [extracellular space] + L-tyrosine [extracellular space] → L-alanine [extracellular space] + sodium(1+) [cytoplasm] + L-tyrosine [cytoplasm]
   Genes: HGNC:11064

18. Y+LAT2 Utilized transport
   L-alanine [extracellular space] + sodium(1+) [extracellular space] + L-tyrosine [cytoplasm] → L-alanine [cytoplasm] + sodium(1+) [cytoplasm] + L-tyrosine [extracellular space]
   Genes: HGNC:11064

19. Y+LAT2 Utilized transport
   L-alanine [cytoplasm] + L-leucine [extracellular space] + sodium(1+) [extracellular space] → L-alanine [extracellular space] + L-leucine [cytoplasm] + sodium(1+) [cytoplasm]
   Genes: HGNC:11064

20. Y+LAT2 Utilized transport
   L-alanine [extracellular space] + L-leucine [cytoplasm] + sodium(1+) [extracellular space] → L-alanine [cytoplasm] + L-leucine [extracellular space] + sodium(1+) [cytoplasm]
   Genes: HGNC:11064

21. Y+LAT2 Utilized transport
   L-alanine [cytoplasm] + sodium(1+) [extracellular space] + L-proline [extracellular space] → L-alanine [extracellular space] + sodium(1+) [cytoplasm] + L-proline [cytoplasm]
   Genes: HGNC:11064

22. Y+LAT2 Utilized transport
   L-alanine [extracellular space] + sodium(1+) [extracellular space] + L-proline [cytoplasm] → L-alanine [cytoplasm] + sodium(1+) [cytoplasm] + L-proline [extracellular space]
   Genes: HGNC:11064

23. Y+LAT2 Utilized transport
   L-alanine [cytoplasm] + sodium(1+) [extracellular space] + L-valine [extracellular space] → L-alanine [extracellular space] + sodium(1+) [cytoplasm] + L-valine [cytoplasm]
   Genes: HGNC:11064

24. Y+LAT2 Utilized transport
   L-alanine [extracellular space] + sodium(1+) [extracellular space] + L-valine [cytoplasm] → L-alanine [cytoplasm] + sodium(1+) [cytoplasm] + L-valine [extracellular space]
   Genes: HGNC:11064

25. Y+LAT2 Utilized transport
   L-alanine [cytoplasm] + L-homoserine [extracellular space] + sodium(1+) [extracellular space] → L-alanine [extracellular space] + L-homoserine [cytoplasm] + sodium(1+) [cytoplasm]
   Genes: HGNC:11064

26. Y+LAT2 Utilized transport
   L-alanine [extracellular space] + L-homoserine [cytoplasm] + sodium(1+) [extracellular space] → L-alanine [cytoplasm] + L-homoserine [extracellular space] + sodium(1+) [cytoplasm]
   Genes: HGNC:11064

27. Y+LAT2 Utilized transport
   L-alanine [cytoplasm] + L-isoleucine [extracellular space] + sodium(1+) [extracellular space] → L-alanine [extracellular space] + L-isoleucine [cytoplasm] + sodium(1+) [cytoplasm]
   Genes: HGNC:11064

28. Y+LAT2 Utilized transport
   L-alanine [extracellular space] + L-isoleucine [cytoplasm] + sodium(1+) [extracellular space] → L-alanine [cytoplasm] + L-isoleucine [extracellular space] + sodium(1+) [cytoplasm]
   Genes: HGNC:11064

29. Y+LAT2 Utilized transport
   glycine [cytoplasm] + L-isoleucine [extracellular space] + sodium(1+) [extracellular space] → glycine [extracellular space] + L-isoleucine [cytoplasm] + sodium(1+) [cytoplasm]
   Genes: HGNC:11064

30. glycine transport via sodium symport
   glycine [extracellular space] + sodium(1+) [extracellular space] → glycine [cytoplasm] + sodium(1+) [cytoplasm]
   Genes: HGNC:11047 or HGNC:13447 or HGNC:13448 or (HGNC:13557 and HGNC:27960) or HGNC:14679 or (HGNC:27960 and HGNC:29437)

31. Y+LAT2 Utilized transport
   L-glutamine [extracellular space] + glycine [cytoplasm] + sodium(1+) [extracellular space] → L-glutamine [cytoplasm] + glycine [extracellular space] + sodium(1+) [cytoplasm]
   Genes: HGNC:11064

32. Y+LAT2 Utilized transport
   L-glutamine [cytoplasm] + glycine [extracellular space] + sodium(1+) [extracellular space] → L-glutamine [extracellular space] + glycine [cytoplasm] + sodium(1+) [cytoplasm]
   Genes: HGNC:11064

33. L-glutamine reversible transport via sodium symport
   L-glutamine [extracellular space] + sodium(1+) [extracellular space] → L-glutamine [cytoplasm] + sodium(1+) [cytoplasm]
   Genes: HGNC:11047 or HGNC:13447 or HGNC:13448 or (HGNC:13557 and HGNC:27960) or HGNC:14679 or (HGNC:27960 and HGNC:29437)

34. Y+LAT2 Utilized transport
   L-glutamine [cytoplasm] + L-methionine [extracellular space] + sodium(1+) [extracellular space] → L-glutamine [extracellular space] + L-methionine [cytoplasm] + sodium(1+) [cytoplasm]
   Genes: HGNC:11064

35. Y+LAT2 Utilized transport
   L-glutamine [extracellular space] + L-methionine [cytoplasm] + sodium(1+) [extracellular space] → L-glutamine [cytoplasm] + L-methionine [extracellular space] + sodium(1+) [cytoplasm]
   Genes: HGNC:11064

36. Y+LAT2 Utilized transport
   L-glutamine [cytoplasm] + sodium(1+) [extracellular space] + L-tryptophan [extracellular space] → L-glutamine [extracellular space] + sodium(1+) [cytoplasm] + L-tryptophan [cytoplasm]
   Genes: HGNC:11064

37. Y+LAT2 Utilized transport
   L-glutamine [extracellular space] + sodium(1+) [extracellular space] + L-tryptophan [cytoplasm] → L-glutamine [cytoplasm] + sodium(1+) [cytoplasm] + L-tryptophan [extracellular space]
   Genes: HGNC:11064

38. Y+LAT2 Utilized transport
   L-glutamine [cytoplasm] + sodium(1+) [extracellular space] + L-phenylalanine [extracellular space] → L-glutamine [extracellular space] + sodium(1+) [cytoplasm] + L-phenylalanine [cytoplasm]
   Genes: HGNC:11064

39. Y+LAT2 Utilized transport
   L-glutamine [extracellular space] + sodium(1+) [extracellular space] + L-phenylalanine [cytoplasm] → L-glutamine [cytoplasm] + sodium(1+) [cytoplasm] + L-phenylalanine [extracellular space]
   Genes: HGNC:11064

40. Y+LAT2 Utilized transport
   L-glutamine [cytoplasm] + sodium(1+) [extracellular space] + L-tyrosine [extracellular space] → L-glutamine [extracellular space] + sodium(1+) [cytoplasm] + L-tyrosine [cytoplasm]
   Genes: HGNC:11064

41. Y+LAT2 Utilized transport
   L-glutamine [extracellular space] + sodium(1+) [extracellular space] + L-tyrosine [cytoplasm] → L-glutamine [cytoplasm] + sodium(1+) [cytoplasm] + L-tyrosine [extracellular space]
   Genes: HGNC:11064

42. Y+LAT2 Utilized transport
   L-glutamine [cytoplasm] + L-leucine [extracellular space] + sodium(1+) [extracellular space] → L-glutamine [extracellular space] + L-leucine [cytoplasm] + sodium(1+) [cytoplasm]
   Genes: HGNC:11064

43. Y+LAT2 Utilized transport
   L-glutamine [extracellular space] + L-leucine [cytoplasm] + sodium(1+) [extracellular space] → L-glutamine [cytoplasm] + L-leucine [extracellular space] + sodium(1+) [cytoplasm]
   Genes: HGNC:11064

44. Y+LAT2 Utilized transport
   L-glutamine [cytoplasm] + sodium(1+) [extracellular space] + L-proline [extracellular space] → L-glutamine [extracellular space] + sodium(1+) [cytoplasm] + L-proline [cytoplasm]
   Genes: HGNC:11064

45. Y+LAT2 Utilized transport
   L-glutamine [extracellular space] + sodium(1+) [extracellular space] + L-proline [cytoplasm] → L-glutamine [cytoplasm] + sodium(1+) [cytoplasm] + L-proline [extracellular space]
   Genes: HGNC:11064

46. Y+LAT2 Utilized transport
   L-glutamine [cytoplasm] + sodium(1+) [extracellular space] + L-valine [extracellular space] → L-glutamine [extracellular space] + sodium(1+) [cytoplasm] + L-valine [cytoplasm]
   Genes: HGNC:11064

47. Y+LAT2 Utilized transport
   L-glutamine [extracellular space] + sodium(1+) [extracellular space] + L-valine [cytoplasm] → L-glutamine [cytoplasm] + sodium(1+) [cytoplasm] + L-valine [extracellular space]
   Genes: HGNC:11064

48. Y+LAT2 Utilized transport
   L-glutamine [cytoplasm] + L-homoserine [extracellular space] + sodium(1+) [extracellular space] → L-glutamine [extracellular space] + L-homoserine [cytoplasm] + sodium(1+) [cytoplasm]
   Genes: HGNC:11064

49. Y+LAT2 Utilized transport
   L-glutamine [extracellular space] + L-homoserine [cytoplasm] + sodium(1+) [extracellular space] → L-glutamine [cytoplasm] + L-homoserine [extracellular space] + sodium(1+) [cytoplasm]
   Genes: HGNC:11064

50. Y+LAT2 Utilized transport
   L-glutamine [cytoplasm] + L-isoleucine [extracellular space] + sodium(1+) [extracellular space] → L-glutamine [extracellular space] + L-isoleucine [cytoplasm] + sodium(1+) [cytoplasm]
   Genes: HGNC:11064

51. Y+LAT2 Utilized transport
   L-glutamine [extracellular space] + L-isoleucine [cytoplasm] + sodium(1+) [extracellular space] → L-glutamine [cytoplasm] + L-isoleucine [extracellular space] + sodium(1+) [cytoplasm]
   Genes: HGNC:11064

52. Y+LAT2 Utilized transport
   L-isoleucine [extracellular space] + sodium(1+) [extracellular space] + L-serine [cytoplasm] → L-isoleucine [cytoplasm] + sodium(1+) [cytoplasm] + L-serine [extracellular space]
   Genes: HGNC:11064

53. Y+LAT2 Utilized transport
   glycine [extracellular space] + L-isoleucine [cytoplasm] + sodium(1+) [extracellular space] → glycine [cytoplasm] + L-isoleucine [extracellular space] + sodium(1+) [cytoplasm]
   Genes: HGNC:11064

54. Y+LAT2 Utilized transport
   glycine [cytoplasm] + sodium(1+) [extracellular space] + L-serine [extracellular space] → glycine [extracellular space] + sodium(1+) [cytoplasm] + L-serine [cytoplasm]
   Genes: HGNC:11064

55. Y+LAT2 Utilized transport
   glycine [extracellular space] + sodium(1+) [extracellular space] + L-serine [cytoplasm] → glycine [cytoplasm] + sodium(1+) [cytoplasm] + L-serine [extracellular space]
   Genes: HGNC:11064

56. Y+LAT2 Utilized transport
   glycine [cytoplasm] + L-methionine [extracellular space] + sodium(1+) [extracellular space] → glycine [extracellular space] + L-methionine [cytoplasm] + sodium(1+) [cytoplasm]
   Genes: HGNC:11064

57. Y+LAT2 Utilized transport
   glycine [extracellular space] + L-methionine [cytoplasm] + sodium(1+) [extracellular space] → glycine [cytoplasm] + L-methionine [extracellular space] + sodium(1+) [cytoplasm]
   Genes: HGNC:11064

58. Y+LAT2 Utilized transport
   glycine [cytoplasm] + sodium(1+) [extracellular space] + L-tryptophan [extracellular space] → glycine [extracellular space] + sodium(1+) [cytoplasm] + L-tryptophan [cytoplasm]
   Genes: HGNC:11064

59. Y+LAT2 Utilized transport
   glycine [extracellular space] + sodium(1+) [extracellular space] + L-tryptophan [cytoplasm] → glycine [cytoplasm] + sodium(1+) [cytoplasm] + L-tryptophan [extracellular space]
   Genes: HGNC:11064

60. Y+LAT2 Utilized transport
   glycine [cytoplasm] + sodium(1+) [extracellular space] + L-phenylalanine [extracellular space] → glycine [extracellular space] + sodium(1+) [cytoplasm] + L-phenylalanine [cytoplasm]
   Genes: HGNC:11064

61. Y+LAT2 Utilized transport
   glycine [extracellular space] + sodium(1+) [extracellular space] + L-phenylalanine [cytoplasm] → glycine [cytoplasm] + sodium(1+) [cytoplasm] + L-phenylalanine [extracellular space]
   Genes: HGNC:11064

62. Y+LAT2 Utilized transport
   glycine [cytoplasm] + sodium(1+) [extracellular space] + L-tyrosine [extracellular space] → glycine [extracellular space] + sodium(1+) [cytoplasm] + L-tyrosine [cytoplasm]
   Genes: HGNC:11064

63. Y+LAT2 Utilized transport
   glycine [extracellular space] + sodium(1+) [extracellular space] + L-tyrosine [cytoplasm] → glycine [cytoplasm] + sodium(1+) [cytoplasm] + L-tyrosine [extracellular space]
   Genes: HGNC:11064

64. Y+LAT2 Utilized transport
   L-cysteine [extracellular space] + glycine [cytoplasm] + sodium(1+) [extracellular space] → L-cysteine [cytoplasm] + glycine [extracellular space] + sodium(1+) [cytoplasm]
   Genes: HGNC:11064

65. L-serine/L-cysteine Na-dependent exchange (Ser-L in)
   L-cysteine [cytoplasm] + sodium(1+) [extracellular space] + L-serine [extracellular space] → L-cysteine [extracellular space] + sodium(1+) [cytoplasm] + L-serine [cytoplasm]
   Genes: HGNC:10942 or HGNC:10943

66. L-serine/L-cysteine Na-dependent exchange (Cys-L in)
   L-cysteine [extracellular space] + sodium(1+) [extracellular space] + L-serine [cytoplasm] → L-cysteine [cytoplasm] + sodium(1+) [cytoplasm] + L-serine [extracellular space]
   Genes: HGNC:10942 or HGNC:10943

67. L-cysteine/L-threonine Na-dependent exchange (Thr-L in)
   L-cysteine [cytoplasm] + sodium(1+) [extracellular space] + L-threonine [extracellular space] → L-cysteine [extracellular space] + sodium(1+) [cytoplasm] + L-threonine [cytoplasm]
   Genes: HGNC:10942 or HGNC:10943

68. L-cysteine/L-threonine Na-dependent exchange (Cys-L in)
   L-cysteine [extracellular space] + sodium(1+) [extracellular space] + L-threonine [cytoplasm] → L-cysteine [cytoplasm] + sodium(1+) [cytoplasm] + L-threonine [extracellular space]
   Genes: HGNC:10942 or HGNC:10943

69. Y+LAT2 Utilized transport
   L-cysteine [cytoplasm] + glycine [extracellular space] + sodium(1+) [extracellular space] → L-cysteine [extracellular space] + glycine [cytoplasm] + sodium(1+) [cytoplasm]
   Genes: HGNC:11064

70. Y+LAT2 Utilized transport
   L-cysteine [extracellular space] + L-methionine [cytoplasm] + sodium(1+) [extracellular space] → L-cysteine [cytoplasm] + L-methionine [extracellular space] + sodium(1+) [cytoplasm]
   Genes: HGNC:11064

71. Y+LAT2 Utilized transport
   L-cysteine [cytoplasm] + L-methionine [extracellular space] + sodium(1+) [extracellular space] → L-cysteine [extracellular space] + L-methionine [cytoplasm] + sodium(1+) [cytoplasm]
   Genes: HGNC:11064

72. Y+LAT2 Utilized transport
   L-cysteine [extracellular space] + sodium(1+) [extracellular space] + L-tryptophan [cytoplasm] → L-cysteine [cytoplasm] + sodium(1+) [cytoplasm] + L-tryptophan [extracellular space]
   Genes: HGNC:11064

73. Y+LAT2 Utilized transport
   L-cysteine [cytoplasm] + sodium(1+) [extracellular space] + L-tryptophan [extracellular space] → L-cysteine [extracellular space] + sodium(1+) [cytoplasm] + L-tryptophan [cytoplasm]
   Genes: HGNC:11064

74. Y+LAT2 Utilized transport
   L-cysteine [extracellular space] + sodium(1+) [extracellular space] + L-phenylalanine [cytoplasm] → L-cysteine [cytoplasm] + sodium(1+) [cytoplasm] + L-phenylalanine [extracellular space]
   Genes: HGNC:11064

75. Y+LAT2 Utilized transport
   L-cysteine [cytoplasm] + sodium(1+) [extracellular space] + L-phenylalanine [extracellular space] → L-cysteine [extracellular space] + sodium(1+) [cytoplasm] + L-phenylalanine [cytoplasm]
   Genes: HGNC:11064

76. Y+LAT2 Utilized transport
   L-cysteine [extracellular space] + sodium(1+) [extracellular space] + L-tyrosine [cytoplasm] → L-cysteine [cytoplasm] + sodium(1+) [cytoplasm] + L-tyrosine [extracellular space]
   Genes: HGNC:11064

77. Y+LAT2 Utilized transport
   L-cysteine [cytoplasm] + sodium(1+) [extracellular space] + L-tyrosine [extracellular space] → L-cysteine [extracellular space] + sodium(1+) [cytoplasm] + L-tyrosine [cytoplasm]
   Genes: HGNC:11064

78. Y+LAT2 Utilized transport
   L-cysteine [extracellular space] + L-leucine [cytoplasm] + sodium(1+) [extracellular space] → L-cysteine [cytoplasm] + L-leucine [extracellular space] + sodium(1+) [cytoplasm]
   Genes: HGNC:11064

79. Y+LAT2 Utilized transport
   L-cysteine [cytoplasm] + L-leucine [extracellular space] + sodium(1+) [extracellular space] → L-cysteine [extracellular space] + L-leucine [cytoplasm] + sodium(1+) [cytoplasm]
   Genes: HGNC:11064

80. Y+LAT2 Utilized transport
   L-cysteine [extracellular space] + sodium(1+) [extracellular space] + L-proline [cytoplasm] → L-cysteine [cytoplasm] + sodium(1+) [cytoplasm] + L-proline [extracellular space]
   Genes: HGNC:11064

81. Y+LAT2 Utilized transport
   L-cysteine [cytoplasm] + sodium(1+) [extracellular space] + L-proline [extracellular space] → L-cysteine [extracellular space] + sodium(1+) [cytoplasm] + L-proline [cytoplasm]
   Genes: HGNC:11064

82. Y+LAT2 Utilized transport
   L-cysteine [extracellular space] + sodium(1+) [extracellular space] + L-valine [cytoplasm] → L-cysteine [cytoplasm] + sodium(1+) [cytoplasm] + L-valine [extracellular space]
   Genes: HGNC:11064

83. Y+LAT2 Utilized transport
   L-cysteine [cytoplasm] + sodium(1+) [extracellular space] + L-valine [extracellular space] → L-cysteine [extracellular space] + sodium(1+) [cytoplasm] + L-valine [cytoplasm]
   Genes: HGNC:11064

84. Y+LAT2 Utilized transport
   L-cysteine [extracellular space] + L-homoserine [cytoplasm] + sodium(1+) [extracellular space] → L-cysteine [cytoplasm] + L-homoserine [extracellular space] + sodium(1+) [cytoplasm]
   Genes: HGNC:11064

85. Y+LAT2 Utilized transport
   L-cysteine [cytoplasm] + L-homoserine [extracellular space] + sodium(1+) [extracellular space] → L-cysteine [extracellular space] + L-homoserine [cytoplasm] + sodium(1+) [cytoplasm]
   Genes: HGNC:11064

86. Y+LAT2 Utilized transport
   L-cysteine [extracellular space] + L-isoleucine [cytoplasm] + sodium(1+) [extracellular space] → L-cysteine [cytoplasm] + L-isoleucine [extracellular space] + sodium(1+) [cytoplasm]
   Genes: HGNC:11064

87. Y+LAT2 Utilized transport
   L-cysteine [cytoplasm] + L-isoleucine [extracellular space] + sodium(1+) [extracellular space] → L-cysteine [extracellular space] + L-isoleucine [cytoplasm] + sodium(1+) [cytoplasm]
   Genes: HGNC:11064

88. Y+LAT2 Utilized transport
   L-cysteine [extracellular space] + L-lysinium(1+) [cytoplasm] + sodium(1+) [extracellular space] → L-cysteine [cytoplasm] + L-lysinium(1+) [extracellular space] + sodium(1+) [cytoplasm]
   Genes: HGNC:11064

89. L-lysine transport in via sodium symport
   L-lysinium(1+) [extracellular space] + sodium(1+) [extracellular space] → L-lysinium(1+) [cytoplasm] + sodium(1+) [cytoplasm]
   Genes: HGNC:10969 or HGNC:11047

90. Y+LAT2 Utilized transport
   L-lysinium(1+) [extracellular space] + ornithine [cytoplasm] ⇌ L-lysinium(1+) [cytoplasm] + ornithine [extracellular space]
   Genes: HGNC:11064

91. Y+LAT2 Utilized transport
   L-histidine [cytoplasm] + L-lysinium(1+) [extracellular space] ⇌ L-histidine [extracellular space] + L-lysinium(1+) [cytoplasm]
   Genes: HGNC:11064

92. L-histidine transport in via sodium symport
   L-histidine [extracellular space] + sodium(1+) [extracellular space] → L-histidine [cytoplasm] + sodium(1+) [cytoplasm]
   Genes: HGNC:11047 or HGNC:13448

93. Y+LAT2 Utilized transport
   L-argininium(1+) [extracellular space] + L-histidine [cytoplasm] ⇌ L-argininium(1+) [cytoplasm] + L-histidine [extracellular space]
   Genes: HGNC:11064

94. Y+LAT2 Utilized transport
   L-argininium(1+) [extracellular space] + ornithine [cytoplasm] ⇌ L-argininium(1+) [cytoplasm] + ornithine [extracellular space]
   Genes: HGNC:11064

95. Y+LAT2 Utilized transport
   L-argininium(1+) [extracellular space] + L-citrulline [cytoplasm] ⇌ L-argininium(1+) [cytoplasm] + L-citrulline [extracellular space]
   Genes: HGNC:11064

96. Y+LAT2 Utilized transport
   L-argininium(1+) [cytoplasm] + glycine [extracellular space] + sodium(1+) [extracellular space] → L-argininium(1+) [extracellular space] + glycine [cytoplasm] + sodium(1+) [cytoplasm]
   Genes: HGNC:11064

97. Y+LAT2 Utilized transport
   glycine [cytoplasm] + L-leucine [extracellular space] + sodium(1+) [extracellular space] → glycine [extracellular space] + L-leucine [cytoplasm] + sodium(1+) [cytoplasm]
   Genes: HGNC:11064

98. Y+LAT2 Utilized transport
   glycine [extracellular space] + L-leucine [cytoplasm] + sodium(1+) [extracellular space] → glycine [cytoplasm] + L-leucine [extracellular space] + sodium(1+) [cytoplasm]
   Genes: HGNC:11064

99. Y+LAT2 Utilized transport
   glycine [cytoplasm] + sodium(1+) [extracellular space] + L-proline [extracellular space] → glycine [extracellular space] + sodium(1+) [cytoplasm] + L-proline [cytoplasm]
   Genes: HGNC:11064

100. Y+LAT2 Utilized transport
   glycine [extracellular space] + sodium(1+) [extracellular space] + L-proline [cytoplasm] → glycine [cytoplasm] + sodium(1+) [cytoplasm] + L-proline [extracellular space]
   Genes: HGNC:11064

101. Y+LAT2 Utilized transport
   L-asparagine [extracellular space] + glycine [cytoplasm] + sodium(1+) [extracellular space] → L-asparagine [cytoplasm] + glycine [extracellular space] + sodium(1+) [cytoplasm]
   Genes: HGNC:11064

102. Y+LAT2 Utilized transport
   L-asparagine [cytoplasm] + glycine [extracellular space] + sodium(1+) [extracellular space] → L-asparagine [extracellular space] + glycine [cytoplasm] + sodium(1+) [cytoplasm]
   Genes: HGNC:11064

103. L-asparagine transport in via sodium symport
   L-asparagine [extracellular space] + sodium(1+) [extracellular space] → L-asparagine [cytoplasm] + sodium(1+) [cytoplasm]
   Genes: HGNC:11047 or HGNC:13447 or HGNC:13448 or (HGNC:13557 and HGNC:27960) or HGNC:14679 or (HGNC:27960 and HGNC:29437)

104. Y+LAT2 Utilized transport
   L-asparagine [cytoplasm] + L-methionine [extracellular space] + sodium(1+) [extracellular space] → L-asparagine [extracellular space] + L-methionine [cytoplasm] + sodium(1+) [cytoplasm]
   Genes: HGNC:11064

105. Y+LAT2 Utilized transport
   L-asparagine [extracellular space] + L-methionine [cytoplasm] + sodium(1+) [extracellular space] → L-asparagine [cytoplasm] + L-methionine [extracellular space] + sodium(1+) [cytoplasm]
   Genes: HGNC:11064

106. Y+LAT2 Utilized transport
   L-asparagine [cytoplasm] + sodium(1+) [extracellular space] + L-tryptophan [extracellular space] → L-asparagine [extracellular space] + sodium(1+) [cytoplasm] + L-tryptophan [cytoplasm]
   Genes: HGNC:11064

107. Y+LAT2 Utilized transport
   L-asparagine [extracellular space] + sodium(1+) [extracellular space] + L-tryptophan [cytoplasm] → L-asparagine [cytoplasm] + sodium(1+) [cytoplasm] + L-tryptophan [extracellular space]
   Genes: HGNC:11064

108. Y+LAT2 Utilized transport
   L-asparagine [cytoplasm] + sodium(1+) [extracellular space] + L-phenylalanine [extracellular space] → L-asparagine [extracellular space] + sodium(1+) [cytoplasm] + L-phenylalanine [cytoplasm]
   Genes: HGNC:11064

109. Y+LAT2 Utilized transport
   L-asparagine [extracellular space] + sodium(1+) [extracellular space] + L-phenylalanine [cytoplasm] → L-asparagine [cytoplasm] + sodium(1+) [cytoplasm] + L-phenylalanine [extracellular space]
   Genes: HGNC:11064

110. Y+LAT2 Utilized transport
   L-asparagine [cytoplasm] + sodium(1+) [extracellular space] + L-tyrosine [extracellular space] → L-asparagine [extracellular space] + sodium(1+) [cytoplasm] + L-tyrosine [cytoplasm]
   Genes: HGNC:11064

111. Y+LAT2 Utilized transport
   L-asparagine [extracellular space] + sodium(1+) [extracellular space] + L-tyrosine [cytoplasm] → L-asparagine [cytoplasm] + sodium(1+) [cytoplasm] + L-tyrosine [extracellular space]
   Genes: HGNC:11064

112. Y+LAT2 Utilized transport
   L-asparagine [cytoplasm] + L-leucine [extracellular space] + sodium(1+) [extracellular space] → L-asparagine [extracellular space] + L-leucine [cytoplasm] + sodium(1+) [cytoplasm]
   Genes: HGNC:11064

113. Y+LAT2 Utilized transport
   L-asparagine [extracellular space] + L-leucine [cytoplasm] + sodium(1+) [extracellular space] → L-asparagine [cytoplasm] + L-leucine [extracellular space] + sodium(1+) [cytoplasm]
   Genes: HGNC:11064

114. Y+LAT2 Utilized transport
   L-asparagine [cytoplasm] + sodium(1+) [extracellular space] + L-proline [extracellular space] → L-asparagine [extracellular space] + sodium(1+) [cytoplasm] + L-proline [cytoplasm]
   Genes: HGNC:11064

115. Y+LAT2 Utilized transport
   L-asparagine [extracellular space] + sodium(1+) [extracellular space] + L-proline [cytoplasm] → L-asparagine [cytoplasm] + sodium(1+) [cytoplasm] + L-proline [extracellular space]
   Genes: HGNC:11064

116. Y+LAT2 Utilized transport
   L-asparagine [cytoplasm] + sodium(1+) [extracellular space] + L-valine [extracellular space] → L-asparagine [extracellular space] + sodium(1+) [cytoplasm] + L-valine [cytoplasm]
   Genes: HGNC:11064

117. Y+LAT2 Utilized transport
   L-asparagine [extracellular space] + sodium(1+) [extracellular space] + L-valine [cytoplasm] → L-asparagine [cytoplasm] + sodium(1+) [cytoplasm] + L-valine [extracellular space]
   Genes: HGNC:11064

118. Y+LAT2 Utilized transport
   L-asparagine [cytoplasm] + L-homoserine [extracellular space] + sodium(1+) [extracellular space] → L-asparagine [extracellular space] + L-homoserine [cytoplasm] + sodium(1+) [cytoplasm]
   Genes: HGNC:11064

119. Y+LAT2 Utilized transport
   L-asparagine [extracellular space] + L-homoserine [cytoplasm] + sodium(1+) [extracellular space] → L-asparagine [cytoplasm] + L-homoserine [extracellular space] + sodium(1+) [cytoplasm]
   Genes: HGNC:11064

120. Y+LAT2 Utilized transport
   L-asparagine [cytoplasm] + L-isoleucine [extracellular space] + sodium(1+) [extracellular space] → L-asparagine [extracellular space] + L-isoleucine [cytoplasm] + sodium(1+) [cytoplasm]
   Genes: HGNC:11064

121. Y+LAT2 Utilized transport
   L-asparagine [extracellular space] + L-isoleucine [cytoplasm] + sodium(1+) [extracellular space] → L-asparagine [cytoplasm] + L-isoleucine [extracellular space] + sodium(1+) [cytoplasm]
   Genes: HGNC:11064

122. Y+LAT2 Utilized transport
   L-isoleucine [extracellular space] + L-methionine [cytoplasm] + sodium(1+) [extracellular space] → L-isoleucine [cytoplasm] + L-methionine [extracellular space] + sodium(1+) [cytoplasm]
   Genes: HGNC:11064

123. Y+LAT2 Utilized transport
   L-isoleucine [cytoplasm] + sodium(1+) [extracellular space] + L-serine [extracellular space] → L-isoleucine [extracellular space] + sodium(1+) [cytoplasm] + L-serine [cytoplasm]
   Genes: HGNC:11064

124. Y+LAT2 Utilized transport
   L-isoleucine [extracellular space] + sodium(1+) [extracellular space] + L-tryptophan [cytoplasm] → L-isoleucine [cytoplasm] + sodium(1+) [cytoplasm] + L-tryptophan [extracellular space]
   Genes: HGNC:11064

125. Y+LAT2 Utilized transport
   L-isoleucine [cytoplasm] + L-methionine [extracellular space] + sodium(1+) [extracellular space] → L-isoleucine [extracellular space] + L-methionine [cytoplasm] + sodium(1+) [cytoplasm]
   Genes: HGNC:11064

126. Y+LAT2 Utilized transport
   L-isoleucine [extracellular space] + sodium(1+) [extracellular space] + L-phenylalanine [cytoplasm] → L-isoleucine [cytoplasm] + sodium(1+) [cytoplasm] + L-phenylalanine [extracellular space]
   Genes: HGNC:11064

127. Y+LAT2 Utilized transport
   L-isoleucine [cytoplasm] + sodium(1+) [extracellular space] + L-tryptophan [extracellular space] → L-isoleucine [extracellular space] + sodium(1+) [cytoplasm] + L-tryptophan [cytoplasm]
   Genes: HGNC:11064

128. Y+LAT2 Utilized transport
   L-isoleucine [extracellular space] + sodium(1+) [extracellular space] + L-tyrosine [cytoplasm] → L-isoleucine [cytoplasm] + sodium(1+) [cytoplasm] + L-tyrosine [extracellular space]
   Genes: HGNC:11064

129. Y+LAT2 Utilized transport
   L-isoleucine [cytoplasm] + sodium(1+) [extracellular space] + L-phenylalanine [extracellular space] → L-isoleucine [extracellular space] + sodium(1+) [cytoplasm] + L-phenylalanine [cytoplasm]
   Genes: HGNC:11064

130. Y+LAT2 Utilized transport
   L-isoleucine [extracellular space] + L-leucine [cytoplasm] + sodium(1+) [extracellular space] → L-isoleucine [cytoplasm] + L-leucine [extracellular space] + sodium(1+) [cytoplasm]
   Genes: HGNC:11064

131. Y+LAT2 Utilized transport
   L-isoleucine [cytoplasm] + sodium(1+) [extracellular space] + L-tyrosine [extracellular space] → L-isoleucine [extracellular space] + sodium(1+) [cytoplasm] + L-tyrosine [cytoplasm]
   Genes: HGNC:11064

132. Y+LAT2 Utilized transport
   L-isoleucine [extracellular space] + sodium(1+) [extracellular space] + L-proline [cytoplasm] → L-isoleucine [cytoplasm] + sodium(1+) [cytoplasm] + L-proline [extracellular space]
   Genes: HGNC:11064

133. Y+LAT2 Utilized transport
   L-isoleucine [cytoplasm] + L-leucine [extracellular space] + sodium(1+) [extracellular space] → L-isoleucine [extracellular space] + L-leucine [cytoplasm] + sodium(1+) [cytoplasm]
   Genes: HGNC:11064

134. Y+LAT2 Utilized transport
   L-isoleucine [extracellular space] + sodium(1+) [extracellular space] + L-valine [cytoplasm] → L-isoleucine [cytoplasm] + sodium(1+) [cytoplasm] + L-valine [extracellular space]
   Genes: HGNC:11064

135. Y+LAT2 Utilized transport
   L-isoleucine [cytoplasm] + sodium(1+) [extracellular space] + L-proline [extracellular space] → L-isoleucine [extracellular space] + sodium(1+) [cytoplasm] + L-proline [cytoplasm]
   Genes: HGNC:11064

136. Y+LAT2 Utilized transport
   L-isoleucine [extracellular space] + sodium(1+) [extracellular space] + L-threonine [cytoplasm] → L-isoleucine [cytoplasm] + sodium(1+) [cytoplasm] + L-threonine [extracellular space]
   Genes: HGNC:11064

137. Y+LAT2 Utilized transport
   L-isoleucine [cytoplasm] + sodium(1+) [extracellular space] + L-valine [extracellular space] → L-isoleucine [extracellular space] + sodium(1+) [cytoplasm] + L-valine [cytoplasm]
   Genes: HGNC:11064

138. Y+LAT2 Utilized transport
   L-homoserine [cytoplasm] + L-isoleucine [extracellular space] + sodium(1+) [extracellular space] → L-homoserine [extracellular space] + L-isoleucine [cytoplasm] + sodium(1+) [cytoplasm]
   Genes: HGNC:11064

139. L-homoserine via sodium symport
   L-homoserine [extracellular space] + sodium(1+) [extracellular space] → L-homoserine [cytoplasm] + sodium(1+) [cytoplasm]
   Genes: HGNC:11057 or HGNC:11060 or HGNC:11061

140. Y+LAT2 Utilized transport
   glycine [extracellular space] + L-homoserine [cytoplasm] + sodium(1+) [extracellular space] → glycine [cytoplasm] + L-homoserine [extracellular space] + sodium(1+) [cytoplasm]
   Genes: HGNC:11064

141. Y+LAT2 Utilized transport
   glycine [cytoplasm] + sodium(1+) [extracellular space] + L-valine [extracellular space] → glycine [extracellular space] + sodium(1+) [cytoplasm] + L-valine [cytoplasm]
   Genes: HGNC:11064

Subsystem: Transport, extracellular